# Arginine biosynthesis - Salmonella enterica subsp. enterica serovar Typhi Ty2
KEGG pathway stt00220
Organism: Salmonella enterica subsp. enterica serovar Typhi Ty2 (Prokaryotes > Bacteria > Enterobacteria > Salmonella)
Derived from the reference map by orthology, which does not show that the pathway is active here.
Class: Metabolism > Amino acid metabolism

Ornithine biosynthesis, glutamate => ornithine (module M00028, complete in this genome)
1. L-Glutamate => N-Acetyl-L-glutamate. Acetyl-CoA + L-Glutamate <=> CoA + N-Acetyl-L-glutamate (R00259, EC 2.3.1.1). Catalysed by amino-acid N-acetyltransferase: argA (t2900).
2. N-Acetyl-L-glutamate => N-Acetyl-L-glutamate 5-phosphate. ATP + N-Acetyl-L-glutamate <=> ADP + N-Acetyl-L-glutamate 5-phosphate (R02649, EC 2.7.2.8). Catalysed by acetylglutamate kinase: argB (t3502).
3. N-Acetyl-L-glutamate 5-phosphate => N-Acetyl-L-glutamate 5-semialdehyde. N-Acetyl-L-glutamate 5-semialdehyde + Orthophosphate + NADP+ <=> N-Acetyl-L-glutamate 5-phosphate + NADPH + H+ (R03443, EC 1.2.1.38). Catalysed by N-acetyl-gamma-glutamyl-phosphate reductase: argC (t3503).
4. N-Acetyl-L-glutamate 5-semialdehyde => N-Acetylornithine. N-Acetylornithine + 2-Oxoglutarate <=> N-Acetyl-L-glutamate 5-semialdehyde + L-Glutamate (R02283, EC 2.6.1.11). Catalysed by acetylornithine/N-succinyldiaminopimelate aminotransferase: argD (t4037).
5. N-Acetylornithine => L-Ornithine. N-Acetylornithine + H2O <=> Acetate + L-Ornithine (R00669, EC 3.5.1.16). Catalysed by acetylornithine deacetylase: argE (t3504).

Arginine biosynthesis, ornithine => arginine (module M00844, complete in this genome)
1. Carbamoyl phosphate + L-Ornithine => L-Citrulline. Carbamoyl phosphate + L-Ornithine <=> Orthophosphate + L-Citrulline (R01398, EC 2.1.3.3). Catalysed by ornithine carbamoyltransferase: t4499, t4503.
2. L-Citrulline + L-Aspartate => N-(L-Arginino)succinate. ATP + L-Citrulline + L-Aspartate <=> AMP + Diphosphate + N-(L-Arginino)succinate (R01954, EC 6.3.4.5). Catalysed by argininosuccinate synthase: argG (t3208).
3. N-(L-Arginino)succinate => L-Arginine + Fumarate. N-(L-Arginino)succinate <=> Fumarate + L-Arginine (R01086, EC 4.3.2.1). Catalysed by argininosuccinate lyase: argH (t3501).

Ornithine-ammonia cycle (module M00978, partly present)
1. Ammonia => L-Glutamine. ATP + L-Glutamate + Ammonia <=> ADP + Orthophosphate + L-Glutamine (R00253, EC 6.3.1.2). Catalysed by glutamine synthetase: glnA (t3614).
2. L-Glutamine => Carbamoyl phosphate. 2 ATP + L-Glutamine + HCO3- + H2O <=> 2 ADP + Orthophosphate + L-Glutamate + Carbamoyl phosphate (R00575, EC 6.3.5.5). Catalysed by carbamoyl-phosphate synthase large subunit: carB (t0068); carbamoyl-phosphate synthase small subunit: carA (t0067).
3. Carbamoyl phosphate => L-Citrulline. Reaction R01398 (t4499, t4503), as in step 1 of module M00844.
4. L-Citrulline => N-(L-Arginino)succinate. Reaction R01954 (argG), as in step 2 of module M00844.
5. N-(L-Arginino)succinate => L-Arginine. Reaction R01086 (argH), as in step 3 of module M00844.
6. L-Arginine => CO2 + Ammonia. Reaction R13308. No gene is listed for this step.

Further reactions
* N-Acetyl-L-citrulline => L-Citrulline. N-Acetyl-L-citrulline + H2O <=> Acetate + L-Citrulline (R09107, EC 3.5.1.16). Catalysed by acetylornithine deacetylase: argE.
* L-Glutamate <=> Ammonia. L-Glutamate + NAD+ + H2O <=> 2-Oxoglutarate + Ammonia + NADH + H+ (R00243, EC 1.4.1.3). Catalysed by glutamate dehydrogenase (NAD(P)+): gdhA (t1082).
* Ammonia <=> Carbamoyl phosphate. ATP + Ammonia + HCO3- <=> ADP + Carbamoyl phosphate + H2O (R00150, EC 2.7.2.2). Catalysed by carbamate kinase: arcC (t2329), t4500.
* L-Glutamate <=> Ammonia. L-Glutamate + NADP+ + H2O <=> 2-Oxoglutarate + Ammonia + NADPH + H+ (R00248, EC 1.4.1.3, 1.4.1.4). Catalysed by glutamate dehydrogenase (NAD(P)+): gdhA; glutamate dehydrogenase (NADP+): gdhA (t1178).
* L-Arginine <=> L-Citrulline. L-Arginine + H2O <=> L-Citrulline + Ammonia (R00552, EC 3.5.3.6). Catalysed by arginine deiminase: t4501.
* L-Glutamine => Ammonia. L-Glutamine + H2O <=> L-Glutamate + Ammonia (R00256, EC 3.5.1.2, 6.3.5.5). Catalysed by glutaminase: t1446; carbamoyl-phosphate synthase large subunit: carB; carbamoyl-phosphate synthase small subunit: carA.
* 2-Oxoglutarate => L-Glutamate. L-Alanine + 2-Oxoglutarate <=> Pyruvate + L-Glutamate (R00258, EC 2.6.1.2). Catalysed by alanine-synthesizing transaminase: t0533.
* 2-Oxoglutarate => L-Glutamate. L-Aspartate + 2-Oxoglutarate <=> Oxaloacetate + L-Glutamate (R00355, EC 2.6.1.1). Catalysed by aspartate aminotransferase: aspC (t1936).

Compounds on the reference map, across all species
CO2; Ammonia; L-Glutamate; 2-Oxoglutarate; L-Aspartate; L-Arginine; L-Glutamine; L-Ornithine; Urea; Fumarate; Carbamoyl phosphate; HCO3-; L-Citrulline; N-Acetylornithine; N-Acetyl-L-glutamate; Urea-1-carboxylate; N-Acetyl-L-glutamate 5-semialdehyde; N-(L-Arginino)succinate; N-Acetyl-L-glutamate 5-phosphate; N-Acetyl-L-citrulline; LysW-L-glutamate; LysW-L-glutamyl 5-phosphate; LysW-L-glutamate 5-semialdehyde; LysW-L-ornithine

Modules complete in this genome
* Ornithine biosynthesis, glutamate => ornithine (M00028)
* Arginine biosynthesis, ornithine => arginine (M00844)

Related pathways
* Citrate cycle (TCA cycle); Pyrimidine metabolism; Alanine, aspartate and glutamate metabolism; Arginine and proline metabolism; D-Amino acid metabolism; Nitrogen metabolism
